bja00650 in an organism or community that the file does not name
Subsystem of combinedModel (diCenzo-Lab/011_2023_Soybean_FBA), a genome-scale metabolic model of an organism or community that the file does not name. It holds 3 reactions and 3 genes.
The model file names no subsystems; reactions are grouped by the subsystem or pathway that their identifiers have in BiGG, VMH, KEGG or MetaCyc, so a group may be only a fragment of its pathway.

- Bacteroid_MNXM162788 + Bacteroid_MNXM5 <=> Bacteroid_MNXM133 + 2 Bacteroid_MNXM1 + Bacteroid_MNXM6 in the cytosol. Bacteroid_AACOAR, encoded by Bacteroid_bll0225.
- Bacteroid_MNXM10 + Bacteroid_MNXM154 + Bacteroid_MNXM1 <=> Bacteroid_MNXM663 + Bacteroid_MNXM8 in the cytosol. Bacteroid_BDH, encoded by Bacteroid_blr1488.
- Bacteroid_MNXM1 + Bacteroid_MNXM446 <=> Bacteroid_MNXM162788 in the cytosol. Bacteroid_HC3E, encoded by Bacteroid_blr1160.